One subsystem of Latilactobacillus_sakei_ELA214391__testmultiplegenomes_RAST_fbamodel_SEED_model (TheMEMOLab/SalmonMicrobialGenomeAtlas_SMGA), a genome-scale metabolic model of Latilactobacillus sakei: 5 reactions and 6 genes.
The model file names no subsystems; reactions are grouped by the subsystem or pathway that their identifiers have in BiGG, VMH, KEGG or MetaCyc, so a group may be only a fragment of its pathway.

1. alpha,alpha-Trehalose:orthophosphate beta-D-glucosyltransferase, EC 2.4.1.64
   Phosphate + TRHL <=> D-Glucose + beta-D-Glucose 1-phosphate  (cytosol_0)
   Genes: Latilactobacillus_sakei_ELA214391__testmultiplegenomes.RAST.CDS.2068 or Latilactobacillus_sakei_ELA214391__testmultiplegenomes.RAST.CDS.2097

2. Maltose phosphate 1 beta D glucosyltransferase, EC 2.4.1.8
   Phosphate + Maltose <=> D-Glucose + beta-D-Glucose 1-phosphate  (cytosol_0)
   Genes: Latilactobacillus_sakei_ELA214391__testmultiplegenomes.RAST.CDS.2068 or Latilactobacillus_sakei_ELA214391__testmultiplegenomes.RAST.CDS.2097

3. alpha,alpha-Trehalose-6-phosphate phosphoglucohydrolase, EC 3.2.1.122, 3.2.1.93
   H2O + Trehalose 6-phosphate <=> D-Glucose + D-glucose-6-phosphate  (cytosol_0)
   Genes: Latilactobacillus_sakei_ELA214391__testmultiplegenomes.RAST.CDS.1253

4. beta-D-Glucose 1-phosphate 1,6-phosphomutase, EC 5.4.2.6
   beta-D-Glucose 1-phosphate <=> beta-D-Glucose 6-phosphate  (cytosol_0)
   Genes: Latilactobacillus_sakei_ELA214391__testmultiplegenomes.RAST.CDS.2095 or Latilactobacillus_sakei_ELA214391__testmultiplegenomes.RAST.CDS.2070

5. cellobiose glucohydrolase, EC 3.2.1.21, 3.2.1.74
   H2O + CELB => 2 D-Glucose  (cytosol_0)
   Genes: Latilactobacillus_sakei_ELA214391__testmultiplegenomes.RAST.CDS.1225

Genes: Latilactobacillus_sakei_ELA214391__testmultiplegenomes.RAST.CDS.2068, Latilactobacillus_sakei_ELA214391__testmultiplegenomes.RAST.CDS.2097, Latilactobacillus_sakei_ELA214391__testmultiplegenomes.RAST.CDS.2095, Latilactobacillus_sakei_ELA214391__testmultiplegenomes.RAST.CDS.2070, Latilactobacillus_sakei_ELA214391__testmultiplegenomes.RAST.CDS.1253, Latilactobacillus_sakei_ELA214391__testmultiplegenomes.RAST.CDS.1225

Subsystem: Starch and sucrose metabolism